Pathway: Folate biosynthesis - Chlamydia trachomatis RC-J/943
KEGG pathway ctcj00790
Organism: Chlamydia trachomatis RC-J/943 (Prokaryotes > Bacteria > Chlamydiota > Chlamydia)
Genes are placed on KEGG's reference pathway by orthology. The organism may not use every step.
Class: Metabolism > Metabolism of cofactors and vitamins

## Tetrahydrofolate biosynthesis, mediated by ribA and trpF, GTP => THF (module M00840, complete in this genome)
Step 1: GTP => 2,5-Diamino-6-(5-phospho-D-ribosylamino)pyrimidin-4(3H)-one. GTP + 4 H2O <=> Formate + 2,5-Diamino-6-(5-phospho-D-ribosylamino)pyrimidin-4(3H)-one + 2 Orthophosphate (R00425, EC 3.5.4.25). Catalysed by 3,4-dihydroxy 2-butanone 4-phosphate synthase / GTP cyclohydrolase II: CTRC943_03865.
Step 2: 2,5-Diamino-6-(5-phospho-D-ribosylamino)pyrimidin-4(3H)-one => Dihydroneopterin phosphate. 2,5-Diamino-6-(5-phospho-D-ribosylamino)pyrimidin-4(3H)-one <=> Dihydroneopterin phosphate + H2O (R11072, EC 4.2.1.160). Catalysed by 2,5-diamino-6-(5-phospho-D-ribosylamino)pyrimidin-4(3H)-one isomerase/dehydratase: CTRC943_01685.
Step 3: Dihydroneopterin phosphate => 7,8-Dihydroneopterin. Reaction R04621. No gene is listed for this step.
Step 4: 7,8-Dihydroneopterin => 6-(Hydroxymethyl)-7,8-dihydropterin. 7,8-Dihydroneopterin <=> Glycolaldehyde + 6-(Hydroxymethyl)-7,8-dihydropterin (R03504, EC 4.1.2.25). Catalysed by 7,8-dihydroneopterin aldolase/epimerase/oxygenase: CTRC943_03225.
Step 5: 6-(Hydroxymethyl)-7,8-dihydropterin => 6-Hydroxymethyl-7,8-dihydropterin diphosphate. ATP + 6-(Hydroxymethyl)-7,8-dihydropterin <=> AMP + 6-Hydroxymethyl-7,8-dihydropterin diphosphate (R03503, EC 2.7.6.3). Catalysed by 2-amino-4-hydroxy-6-hydroxymethyldihydropteridine diphosphokinase / dihydropteroate synthase: CTRC943_03220.
Step 6: From the product of step 4: 6-(Hydroxymethyl)-7,8-dihydropterin => Dihydropteroate. 6-(Hydroxymethyl)-7,8-dihydropterin + 4-Aminobenzoate <=> Dihydropteroate + H2O (R03066, EC 2.5.1.15). Catalysed by 2-amino-4-hydroxy-6-hydroxymethyldihydropteridine diphosphokinase / dihydropteroate synthase: CTRC943_03220.
Step 7: From the product of step 5: 6-Hydroxymethyl-7,8-dihydropterin diphosphate => Dihydropteroate. 6-Hydroxymethyl-7,8-dihydropterin diphosphate + 4-Aminobenzoate <=> Diphosphate + Dihydropteroate (R03067, EC 2.5.1.15). Catalysed by 2-amino-4-hydroxy-6-hydroxymethyldihydropteridine diphosphokinase / dihydropteroate synthase: CTRC943_03220.
Step 8: Dihydropteroate => Dihydrofolate. ATP + Dihydropteroate + L-Glutamate <=> ADP + Orthophosphate + Dihydrofolate (R02237, EC 6.3.2.12, 6.3.2.17). Catalysed by dihydrofolate synthase / folylpolyglutamate synthase: CTRC943_03210.
Step 9: Dihydrofolate <=> Tetrahydrofolate. Tetrahydrofolate + NAD+ <=> Dihydrofolate + NADH + H+ (R00936, EC 1.5.1.3). Catalysed by dihydrofolate reductase: CTRC943_03215. Alternatively: Tetrahydrofolate + NADP+ <=> Dihydrofolate + NADPH + H+ (R00939, EC 1.5.1.3). Catalysed by dihydrofolate reductase: CTRC943_03215.

## Further reactions
* 7,8-Dihydroneopterin => 7,8-Dihydroxanthopterin. 7,8-Dihydroneopterin + Oxygen <=> 7,8-Dihydroxanthopterin + Formate + Glycolaldehyde (R11037, EC 1.13.11.81). Catalysed by 7,8-dihydroneopterin aldolase/epimerase/oxygenase: CTRC943_03225.
* 7,8-Dihydroneopterin <=> 7,8-Dihydromonapterin (R11073, EC 5.1.99.8). Catalysed by 7,8-dihydroneopterin aldolase/epimerase/oxygenase: CTRC943_03225.
* Dihydrofolate <=> Folate. Dihydrofolate + NAD+ <=> Folate + NADH + H+ (R02235, EC 1.5.1.3). Catalysed by dihydrofolate reductase: CTRC943_03215.
* Folate => Tetrahydrofolate. Tetrahydrofolate + 2 NAD+ <=> Folate + 2 NADH + 2 H+ (R00937, EC 1.5.1.3). Catalysed by dihydrofolate reductase: CTRC943_03215.
* Tetrahydrofolate <=> THF-L-glutamate. ATP + Tetrahydrofolate + L-Glutamate <=> ADP + Orthophosphate + THF-L-glutamate (R00942, EC 6.3.2.17). Catalysed by dihydrofolate synthase / folylpolyglutamate synthase: CTRC943_03210.
* Folate => Tetrahydrofolate. Tetrahydrofolate + 2 NADP+ <=> Folate + 2 NADPH + 2 H+ (R00940, EC 1.5.1.3). Catalysed by dihydrofolate reductase: CTRC943_03215.
* Dihydrofolate <=> Folate. Dihydrofolate + NADP+ <=> Folate + NADPH + H+ (R02236, EC 1.5.1.3). Catalysed by dihydrofolate reductase: CTRC943_03215.
* 7,8-Dihydrobiopterin => Tetrahydrobiopterin. Tetrahydrobiopterin + NADP+ <=> 7,8-Dihydrobiopterin + NADPH + H+ (R11765, EC 1.5.1.3). Catalysed by dihydrofolate reductase: CTRC943_03215.
* THF-polyglutamate <=> THF-polyglutamate. ATP + THF-polyglutamate(n) + L-Glutamate <=> ADP + Orthophosphate + THF-polyglutamate(n+1) (R04241, EC 6.3.2.17). Catalysed by dihydrofolate synthase / folylpolyglutamate synthase: CTRC943_03210.

## Compounds on the reference map, across all species
GTP; Tetrahydrofolate; 5-Phospho-alpha-D-ribose 1-diphosphate; 4-Hydroxybenzoate; Chorismate; Glycolaldehyde; Dihydrobiopterin; Tetrahydrobiopterin; Dihydrofolate; Folate; 4-Aminobenzoate; Sepiapterin; Dihydropteroate; 5,6,7,8-Tetrahydromethanopterin; 6-(Hydroxymethyl)-7,8-dihydropterin; 2,5-Diamino-6-(5-phospho-D-ribosylamino)pyrimidin-4(3H)-one; Pyrimidodiazepine; 7,8-Dihydrobiopterin; THF-polyglutamate; 6-Pyruvoyltetrahydropterin; 6-Lactoyl-5,6,7,8-tetrahydropterin; 6-Hydroxymethyl-7,8-dihydropterin diphosphate; 7,8-Dihydroneopterin; 7,8-Dihydroneopterin 3'-triphosphate; Formamidopyrimidine nucleoside triphosphate; 2,5-Diaminopyrimidine nucleoside triphosphate; Molybdopterin; Dihydroneopterin phosphate; Neopterin; 7,8-Dihydromethanopterin; 2,5-Diamino-6-(5'-triphosphoryl-3',4'-trihydroxy-2'-oxopentyl)-amino-4-oxopyrimidine; Biopterin; THF-L-glutamate; 4-Amino-4-deoxychorismate; 4a-Hydroxytetrahydrobiopterin; 7-Cyano-7-carbaguanine; 7-Aminomethyl-7-carbaguanine; Molybdoenzyme molybdenum cofactor; Precursor Z; Tetrahydrosarcinapterin; Adenylated molybdopterin; Guanylyl molybdenum cofactor; 6-Carboxy-5,6,7,8-tetrahydropterin; 7-Carboxy-7-carbaguanine; L-threo-Tetrahydrobiopterin; 4-(beta-D-Ribofuranosyl)aniline 5'-phosphate; N-[(7,8-Dihydropterin-6-yl)methyl]-4-(beta-D-ribofuranosyl)aniline 5'-phosphate; 7,8-Dihydroneopterin 2'-phosphate; 7,8-Dihydroneopterin 2',3'-cyclic phosphate; 5,6,7,8-Tetrahydromonapterin; 7,8-Dihydromonapterin; 7,8-Dihydroxanthopterin; 7,8-Dihydromonapterin 3'-triphosphate; 4-(beta-D-Ribofuranosyl)phenol 5'-phosphate; (8S)-3',8-Cyclo-7,8-dihydroguanosine 5'-triphosphate; Cytidylyl molybdenum cofactor; Thio-molybdenum cofactor; 6-(1'-Hydroxy-2'-oxopropyl)-tetrahydropterin

## Modules complete in this genome
* Tetrahydrofolate biosynthesis, mediated by ribA and trpF, GTP => THF (M00840)

## Related pathways
* Purine metabolism; Phenylalanine, tyrosine and tryptophan biosynthesis; One carbon pool by folate; Methane metabolism
